Cardiolipin Biosynthesis CL(8:0/12:0/i-14:0/i-15:0) (SMP0668384)

Organism: Rattus norvegicus
Category: Metabolite Pathway / Metabolic
Propagated by homology from SMP0227386

Description
Cardiolipin (CL) is an important component of the inner mitochondrial membrane where it constitutes about 20% of the total lipid composition. It is essential for the optimal function of numerous enzymes that are involved in mitochondrial energy metabolism (Wikipedia). Cardiolipin biosynthesis occurs mainly in the mitochondria, but there also exists an alternative synthesis route for CDP-diacylglycerol that takes place in the endoplasmic reticulum. This second route may supplement this pathway. All membrane-localized enzymes are coloured dark green in the image. First, dihydroxyacetone phosphate (or glycerone phosphate) from glycolysis is used by the cytosolic enzyme glycerol-3-phosphate dehydrogenase [NAD(+)] to synthesize sn-glycerol 3-phosphate. Second, the mitochondrial outer membrane enzyme glycerol-3-phosphate acyltransferase esterifies an acyl-group to the sn-1 position of sn-glycerol 3-phosphate to form 1-acyl-sn-glycerol 3-phosphate (lysophosphatidic acid or LPA). Third, the enzyme 1-acyl-sn-glycerol-3-phosphate acyltransferase converts LPA into phosphatidic acid (PA or 1,2-diacyl-sn-glycerol 3-phosphate) by esterifying an acyl-group to the sn-2 position of the glycerol backbone. PA is then transferred to the inner mitochondrial membrane to continue cardiolipin synthesis. Fourth, magnesium-dependent phosphatidate cytidylyltransferase catalyzes the conversion of PA into CDP-diacylglycerol. Fifth, CDP-diacylglycerol--glycerol-3-phosphate 3-phosphatidyltransferase synthesizes phosphatidylglycerophosphate (PGP). Sixth, phosphatidylglycerophosphatase and protein-tyrosine phosphatase dephosphorylates PGP to form phosphatidylglycerol (PG). Last, cardiolipin synthase catalyzes the synthesis of cardiolipin by transferring a phosphatidyl group from a second CDP-diacylglycerol to PG. It requires a divalent metal cation cofactor.

References
PMID 15057822, PMID 22673903, PMID 15489334, PMID 15632090